One subsystem of Gemmata_massiliana (AuReMe/HoloInteract), a genome-scale metabolic model of Gemmata massiliana: 3 reactions and 1 gene.

1. lipoyl synthase
   2 S-adenosyl-L-methionine + a [glycine-cleavage complex H protein] N6-octanoyl-L-lysine + 2 a sulfurated + 2 a reduced [2Fe-2S] ferredoxin → a [glycine-cleavage complex H protein] N6-[(R)-lipoyl]-L-lysine + 2 L-methionine + 2 5'-deoxyadenosine + 2 an unsulfurated + 2 an oxidized [2Fe-2S] ferredoxin  (cytosol)
   Genes: SOIL9_RS25865

2. lipoyl synthase
   2 S-adenosyl-L-methionine + a [pyruvate dehydrogenase E2 protein] N6-octanoyl-L-lysine + 2 a sulfurated + 2 a reduced [2Fe-2S] ferredoxin → a [pyruvate dehydrogenase E2 protein] N6-lipoyl-L-lysine + 2 L-methionine + 2 5'-deoxyadenosine + 2 an unsulfurated + 2 an oxidized [2Fe-2S] ferredoxin  (cytosol)
   Genes: SOIL9_RS25865

3. lipoyl synthase
   2 S-adenosyl-L-methionine + a [2-oxoglutarate-dehydrogenase E2 protein] N6-octanoyl-L-lysine + 2 a sulfurated + 2 a reduced [2Fe-2S] ferredoxin → a [2-oxoglutarate dehydrogenase E2 protein] N6-lipoyl-L-lysine + 2 L-methionine + 2 5'-deoxyadenosine + 2 an unsulfurated + 2 an oxidized [2Fe-2S] ferredoxin  (cytosol)
   Genes: SOIL9_RS25865

Subsystem: lipoate biosynthesis and incorporation (yeast)